iPSC_DA (opencobra/cobratoolbox): Transport, peroxisomal
Organism: Homo sapiens
47 reactions and 7 genes.

reaction | equation | compartment | EC | gene rule | PMID
ADHAPtx: Intracellular Transport, Peroxisomal | Acyl-Dihydroxyacetone Phosphate [cytosol] ⇌ Acyl-Dihydroxyacetone Phosphate [peroxisome] | several | - | - | -
ADPtx: ADP Transporter, Peroxisomal | ADP [cytosol] ⇌ ADP [peroxisome] | several | - | - | -
AMPtp: AMP Transporter, Peroxisome | AMP [cytosol] ⇌ AMP [peroxisome] | several | - | - | -
ARACHDCOAtx: Fatty Acid Intracellular Transport | Arachidonoyl Coenzyme A [cytosol] ⇌ Arachidonoyl Coenzyme A [peroxisome] | several | - | - | -
CO2tp: CO2 Peroxisomal Transport | CO2 [cytosol] ⇌ CO2 [peroxisome] | several | - | - | -
CRNCAR3tp: Carnitine-Propcarnitine Carrier, Peroxisomal | L-Carnitine [cytosol] + O-Propanoylcarnitine [peroxisome] → L-Carnitine [peroxisome] + O-Propanoylcarnitine [cytosol] | several | - | - | -
CRNCARtp: Carnitine-Acetylcarnitine Carrier, Peroxisomal | L-Carnitine [cytosol] + O-Acetylcarnitine [peroxisome] → O-Acetylcarnitine [cytosol] + L-Carnitine [peroxisome] | several | - | CRAT | -
FORMCOAtx: Formyl Coenzyme A Transport | Formyl Coenzyme A [peroxisome] ⇌ Formyl Coenzyme A [cytosol] | several | - | - | -
FRDPtr: Lipid, Flip-Flop Intracellular Transport | Farnesyl Diphosphate [peroxisome] ⇌ Farnesyl Diphosphate [endoplasmic reticulum] | several | - | - | -
GLYtp: Transport of Glycine, Passive, Peroxisomal | Glycine [cytosol] ⇌ Glycine [peroxisome] | several | - | - | -
H2Otp: H2O Transport, Peroxisomal | H2O [cytosol] ⇌ H2O [peroxisome] | several | - | - | -
HDD2COAtx: Transport of Trans-Hexadec-2-Enoyl Coenzyme A | Trans-Hexadec-2-Enoyl Coenzyme A [cytosol] ⇌ Trans-Hexadec-2-Enoyl Coenzyme A [peroxisome] | several | - | - | -
NADPHtxu: Transport of NADPH, Peroxisome | NADPH [cytosol] → NADPH [peroxisome] | several | - | - | -
NADPtxu: Transport of NADP, Peroxisome | NADP+ [peroxisome] → NADP+ [cytosol] | several | - | - | -
NADtpu: Transport of NAD, Peroxisome | NADH [peroxisome] → NADH [cytosol] | several | - | - | -
NAtx: Sodium Transport via Diffusion (Perioxisome) | Sodium [cytosol] ⇌ Sodium [peroxisome] | several | - | - | -
NRVNCCOAtx: Fatty Acid Intracellular Transport | Cis-15-Tetracosenoyl Coenzyme A [cytosol] ⇌ Cis-15-Tetracosenoyl Coenzyme A [peroxisome] | several | - | - | -
O2tp: Transport of Oxygen, Peroxisomal | Oxygen [cytosol] ⇌ Oxygen [peroxisome] | several | - | - | -
OCCOAtx: Fatty Acid Intracellular Transport | Octanoyl Coenzyme A (N-C8:0 Coenzyme A) [cytosol] ⇌ Octanoyl Coenzyme A (N-C8:0 Coenzyme A) [peroxisome] | several | - | - | -
PItx: Phosphate Transporter, Peroxisome | Orthophosphate [cytosol] ⇌ Orthophosphate [peroxisome] | several | - | - | -
PMTCOAtx: Fatty Acid Intracellular Transport | Palmitoyl Coenzyme A (N-C16:0 Coenzyme A) [cytosol] ⇌ Palmitoyl Coenzyme A (N-C16:0 Coenzyme A) [peroxisome] | several | - | - | -
PPItx: Diphosphate Transporter, Peroxisome | Diphosphate [cytosol] ⇌ Diphosphate [peroxisome] | several | - | - | -
PRISTANALtx: Transport of Pristanal, Peroxisomal | Pristanal [peroxisome] ⇌ Pristanal [cytosol] | several | - | - | -
PRISTtx: Transport of Pristanic Acid, Peroxisomal | Pristanic Acid [peroxisome] ⇌ Pristanic Acid [cytosol] | several | - | - | -
SARCStp: Transport of Sarcosine, Peroxisomal | Sarcosine [cytosol] → Sarcosine [peroxisome] | several | - | - | -
r0934: Neurotransmitter:Sodium Symporter (Nss) Tcdb:2.A.22.3.3 | Taurine [cytosol] → Taurine [peroxisome] | several | - | SLC6A6 | -
r0954: Mct 1 Transport Reaction | (R)-Mevalonate [cytosol] ⇌ (R)-Mevalonate [peroxisome] | several | - | SLC16A1 | -
r0997: Cot Facilitated Diffusion | L-Carnitine [cytosol] + Octanoyl Carnitine [peroxisome] → L-Carnitine [peroxisome] + Octanoyl Carnitine [cytosol] | several | - | CROT | -
r1007: Facilitated Diffusion | L-Carnitine [cytosol] + C20:4 Carnitine [endoplasmic reticulum] ⇌ C20:4 Carnitine [cytosol] + L-Carnitine [endoplasmic reticulum] | several | - | - | -
r1147: Mitochondrial Carrier (Mc) Tcdb:2.A.29.7.2 | 2-Oxoglutarate [cytosol] + Isocitric Acid [mitochondrion] ⇌ 2-Oxoglutarate [mitochondrion] + Isocitric Acid [cytosol] | several | - | SLC25A1 | -
HMR_6986 | Isocitric Acid [cytosol] ⇌ Isocitric Acid [peroxisome] | several | - | - | -
r1292: Postulated Transport Reaction | Propanoyl Coenzyme A [cytosol] ⇌ Propanoyl Coenzyme A [peroxisome] | several | - | - | -
r2497: ATP-Binding Cassette (ABC) Tcdb:3.A.1.203.3 | H2O [cytosol] + ATP [cytosol] + Arachidonate [cytosol] → H+ [cytosol] + ADP [cytosol] + Orthophosphate [cytosol] + Arachidonate [peroxisome] | several | - | ABCD1 | -
r2516: Major Facilitator (Mfs) Tcdb:2.A.1.13.1 | H+ [peroxisome] + (S)-Lactate [peroxisome] ⇌ H+ [cytosol] + (S)-Lactate [cytosol] | several | - | SLC16A1 | -
SCP21cx: Transport of Phytanoylcoa from Cytosol to Peroxisomes. | H2O [cytosol] + ATP [cytosol] + Phytanoyl Coenzyme A [cytosol] → H+ [cytosol] + ADP [cytosol] + Orthophosphate [cytosol] + Phytanoyl Coenzyme A [peroxisome] | several | - | ABCD3 | -
NADtx: Transport of NAD into Peroxisome | NAD+ [cytosol] ⇌ NAD+ [peroxisome] | several | - | - | -
HMR_1104: HMR 1104 | Leukotriene B4 [cytosol] ⇌ Leukotriene B4 [peroxisome] | several | - | - | -
HMR_1283: HMR 1283 | 10,11-Dihydro-12-Epi-Leukotriene B4 [cytosol] ⇌ 10,11-Dihydro-12-Epi-Leukotriene B4 [peroxisome] | several | - | - | -
HMR_3018: HMR 3018 | Tricosanoyl Coenzyme A [cytosol] ⇌ Tricosanoyl Coenzyme A [peroxisome] | several | - | ABCD1 | -
HMR_3021: HMR 3021 | 12Z,15Z,18Z,21Z-Tetracosatetraenoyl Coenzyme A [cytosol] ⇌ 12Z,15Z,18Z,21Z-Tetracosatetraenoyl Coenzyme A [peroxisome] | several | - | ABCD1 | -
HMR_3023: HMR 3023 | 17Z-Hexacosenoyl Coenzyme A [cytosol] → 17Z-Hexacosenoyl Coenzyme A [peroxisome] | several | - | ABCD1 | -
HMR_3106: HMR 3106 | Acetyl Coenzyme A [cytosol] ⇌ Acetyl Coenzyme A [peroxisome] | several | - | - | -
HMR_3867: HMR 3867 | Formaldehyde [cytosol] ⇌ Formaldehyde [peroxisome] | several | - | - | -
HMR_9678 | Hexadecanoate (N-C16:0) [peroxisome] → Hexadecanoate (N-C16:0) [cytosol] | several | - | - | -
HMR_7596 | O-Alkylglycerone Phosphate [cytosol] ⇌ O-Alkylglycerone Phosphate [peroxisome] | several | - | - | -
PRISTCOAtx: Transport of Pristanoyl Coenzyme A, Peroxisomal | Pristanoyl Coenzyme A [peroxisome] ⇌ Pristanoyl Coenzyme A [cytosol] | several | - | - | -
PRISTCOAtcx: Transport of Pristanoylcoa from Cytosol to Peroxisomes. | H2O [cytosol] + ATP [cytosol] + Pristanoyl Coenzyme A [cytosol] → H+ [cytosol] + ADP [cytosol] + Orthophosphate [cytosol] + Pristanoyl Coenzyme A [peroxisome] | several | - | ABCD3 | -

Genes: CRAT, SLC6A6, SLC16A1, CROT, SLC25A1, ABCD1, ABCD3